One subsystem of bin51.fa_assembly.RAST.mdl (vicru93/Community-scale-metabolic-modelling-in-AD), a genome-scale metabolic model of an organism or community that the file does not name: 41 reactions and 26 genes.
The model file names no subsystems; reactions are grouped by the subsystem or pathway that their identifiers have in BiGG, VMH, KEGG or MetaCyc, so a group may be only a fragment of its pathway.

1. Lead (Pb+2) ABC transporter
   H2O [cytosol] + ATP [cytosol] + Pb [cytosol] → ADP [cytosol] + Phosphate [cytosol] + H+ [cytosol] + Pb [extracellular space]
   Genes: bin51.fa_assembly.RAST.CDS.1761 and bin51.fa_assembly.RAST.CDS.883 and bin51.fa_assembly.RAST.CDS.1634

2. oligopeptide-transporting ATPase, EC 3.6.3.23
   H2O [cytosol] + ATP [cytosol] + L-alanylglycine [extracellular space] → ADP [cytosol] + Phosphate [cytosol] + H+ [cytosol] + L-alanylglycine [cytosol]
   Genes: bin51.fa_assembly.RAST.CDS.462_mRNA and bin51.fa_assembly.RAST.CDS.462

3. Dipeptide transport via ABC system (ala-thr), EC 3.A.1.5.-
   H2O [cytosol] + ATP [cytosol] + ala-L-Thr-L [extracellular space] → ADP [cytosol] + Phosphate [cytosol] + H+ [cytosol] + ala-L-Thr-L [cytosol]
   Genes: bin51.fa_assembly.RAST.CDS.462_mRNA and bin51.fa_assembly.RAST.CDS.462

4. phosphate ABC transporter permease protein
   PPi [cytosol] + H+ [cytosol] → PPi [extracellular space] + H+ [extracellular space]
   Genes: bin51.fa_assembly.RAST.CDS.970 and bin51.fa_assembly.RAST.CDS.970_mRNA

5. Dipeptide transport via ABC system (ala-glu), EC 3.A.1.5.-
   H2O [cytosol] + ATP [cytosol] + ala-L-glu-L [extracellular space] → ADP [cytosol] + Phosphate [cytosol] + H+ [cytosol] + ala-L-glu-L [cytosol]
   Genes: bin51.fa_assembly.RAST.CDS.462_mRNA and bin51.fa_assembly.RAST.CDS.462

6. Cadmium-translocating P-type ATPase, EC 3.6.3.46, 3.6.3.3
   H2O [cytosol] + ATP [cytosol] + Cd2+ [cytosol] → ADP [cytosol] + Phosphate [cytosol] + H+ [cytosol] + Cd2+ [extracellular space]
   Genes: bin51.fa_assembly.RAST.CDS.1761 and bin51.fa_assembly.RAST.CDS.883 and bin51.fa_assembly.RAST.CDS.1634

7. Copper transport via ABC system
   H2O [cytosol] + ATP [cytosol] + Cu2+ [extracellular space] → ADP [cytosol] + Phosphate [cytosol] + Cu2+ [cytosol] + H+ [cytosol]
   Genes: bin51.fa_assembly.RAST.CDS.1761 and bin51.fa_assembly.RAST.CDS.883 and bin51.fa_assembly.RAST.CDS.1634

8. chromate transport out via proton antiport, EC 2.A.51.-.-
   H+ [extracellular space] + chromate [cytosol] ⇌ H+ [cytosol] + chromate [extracellular space]
   Genes: bin51.fa_assembly.RAST.CDS.1994_mRNA and bin51.fa_assembly.RAST.CDS.1994

9. oligopeptide-transporting ATPase, EC 3.6.3.23
   H2O [cytosol] + ATP [cytosol] + Gly-Met [extracellular space] → ADP [cytosol] + Phosphate [cytosol] + H+ [cytosol] + Gly-Met [cytosol]
   Genes: bin51.fa_assembly.RAST.CDS.462_mRNA and bin51.fa_assembly.RAST.CDS.462

10. zinc transport via ABC system, EC 3.A.1.15.-, 7.2.2.s
   H2O [cytosol] + ATP [cytosol] + Zn2+ [extracellular space] → ADP [cytosol] + Phosphate [cytosol] + Zn2+ [cytosol] + H+ [cytosol]
   Genes: bin51.fa_assembly.RAST.CDS.1976_mRNA and bin51.fa_assembly.RAST.CDS.1977 and bin51.fa_assembly.RAST.CDS.1976 and bin51.fa_assembly.RAST.CDS.1519_mRNA and bin51.fa_assembly.RAST.CDS.1519 and bin51.fa_assembly.RAST.CDS.1977_mRNA

11. Zn2+:proton symport
   Zn2+ [extracellular space] + H+ [extracellular space] ⇌ Zn2+ [cytosol] + H+ [cytosol]
   Genes: bin51.fa_assembly.RAST.CDS.1646 and bin51.fa_assembly.RAST.CDS.1646_mRNA

12. oligopeptide-transporting ATPase, EC 3.6.3.23
   H2O [cytosol] + ATP [cytosol] + ala-L-asp-L [extracellular space] → ADP [cytosol] + Phosphate [cytosol] + H+ [cytosol] + ala-L-asp-L [cytosol]
   Genes: bin51.fa_assembly.RAST.CDS.462_mRNA and bin51.fa_assembly.RAST.CDS.462

13. Gly-Phe ABC transporters, EC 3.A.1.5.-
   H2O [cytosol] + ATP [cytosol] + Gly-Phe [extracellular space] → ADP [cytosol] + Phosphate [cytosol] + H+ [cytosol] + Gly-Phe [cytosol]
   Genes: bin51.fa_assembly.RAST.CDS.462_mRNA and bin51.fa_assembly.RAST.CDS.462

14. Gly-Cys ABC transporters, EC 3.A.1.5.-
   H2O [cytosol] + ATP [cytosol] + Gly-Cys [extracellular space] → ADP [cytosol] + Phosphate [cytosol] + H+ [cytosol] + Gly-Cys [cytosol]
   Genes: bin51.fa_assembly.RAST.CDS.462_mRNA and bin51.fa_assembly.RAST.CDS.1534 and bin51.fa_assembly.RAST.CDS.462

15. oligopeptide-transporting ATPase, EC 3.6.3.23
   H2O [cytosol] + ATP [cytosol] + Gly-Gln [extracellular space] → ADP [cytosol] + Phosphate [cytosol] + H+ [cytosol] + Gly-Gln [cytosol]
   Genes: bin51.fa_assembly.RAST.CDS.462_mRNA and bin51.fa_assembly.RAST.CDS.462

16. riboflavin transport in via proton symport
   H+ [extracellular space] + Riboflavin [extracellular space] ⇌ H+ [cytosol] + Riboflavin [cytosol]
   Genes: bin51.fa_assembly.RAST.CDS.779_mRNA and bin51.fa_assembly.RAST.CDS.779

17. Gly-Try ABC transporters, EC 3.A.1.5.-
   H2O [cytosol] + ATP [cytosol] + Gly-Tyr [extracellular space] → ADP [cytosol] + Phosphate [cytosol] + H+ [cytosol] + Gly-Tyr [cytosol]
   Genes: bin51.fa_assembly.RAST.CDS.462_mRNA and bin51.fa_assembly.RAST.CDS.462

18. manganese transport in via proton symport, EC 2.A.55.-.-
   Mn2+ [extracellular space] + H+ [extracellular space] → Mn2+ [cytosol] + H+ [cytosol]
   Genes: bin51.fa_assembly.RAST.CDS.719_mRNA and bin51.fa_assembly.RAST.CDS.719

19. oligopeptide-transporting ATPase, EC 3.6.3.23
   H2O [cytosol] + ATP [cytosol] + Ala-Leu [extracellular space] → ADP [cytosol] + Phosphate [cytosol] + H+ [cytosol] + Ala-Leu [cytosol]
   Genes: bin51.fa_assembly.RAST.CDS.462_mRNA and bin51.fa_assembly.RAST.CDS.462

20. oligopeptide-transporting ATPase, EC 3.6.3.23
   H2O [cytosol] + ATP [cytosol] + gly-asp-L [extracellular space] → ADP [cytosol] + Phosphate [cytosol] + H+ [cytosol] + gly-asp-L [cytosol]
   Genes: bin51.fa_assembly.RAST.CDS.462_mRNA and bin51.fa_assembly.RAST.CDS.462

21. Dipeptide transport via ABC system (gly-pro-L), EC 3.A.1.5.-
   H2O [cytosol] + ATP [cytosol] + gly-pro-L [extracellular space] → ADP [cytosol] + Phosphate [cytosol] + H+ [cytosol] + gly-pro-L [cytosol]
   Genes: bin51.fa_assembly.RAST.CDS.462_mRNA and bin51.fa_assembly.RAST.CDS.462

22. Gly-Leu ABC transporters, EC 3.A.1.5.-
   H2O [cytosol] + ATP [cytosol] + Gly-Leu [extracellular space] → ADP [cytosol] + Phosphate [cytosol] + H+ [cytosol] + Gly-Leu [cytosol]
   Genes: bin51.fa_assembly.RAST.CDS.462_mRNA and bin51.fa_assembly.RAST.CDS.462

23. Biotin ABC transporter
   H2O [cytosol] + ATP [cytosol] + BIOT [extracellular space] → ADP [cytosol] + Phosphate [cytosol] + H+ [cytosol] + BIOT [cytosol]
   Genes: bin51.fa_assembly.RAST.CDS.1464_mRNA and bin51.fa_assembly.RAST.CDS.1464

24. Dipeptide transport via ABC system (gly-glu)
   H2O [cytosol] + ATP [cytosol] + gly-glu-L [extracellular space] → ADP [cytosol] + Phosphate [cytosol] + H+ [cytosol] + gly-glu-L [cytosol]
   Genes: bin51.fa_assembly.RAST.CDS.462_mRNA and bin51.fa_assembly.RAST.CDS.462

25. oligopeptide-transporting ATPase, EC 3.6.3.23
   H2O [cytosol] + ATP [cytosol] + Ala-Gln [extracellular space] → ADP [cytosol] + Phosphate [cytosol] + H+ [cytosol] + Ala-Gln [cytosol]
   Genes: bin51.fa_assembly.RAST.CDS.462_mRNA and bin51.fa_assembly.RAST.CDS.462

26. Uracil permease, EC 2.A.40.-.-
   H+ [extracellular space] + Uracil [extracellular space] ⇌ H+ [cytosol] + Uracil [cytosol]
   Genes: bin51.fa_assembly.RAST.CDS.25_mRNA and bin51.fa_assembly.RAST.CDS.25

27. Dipeptide transport via ABC system (met-ala), EC 3.A.1.5.-
   H2O [cytosol] + ATP [cytosol] + met-L-ala-L [extracellular space] → ADP [cytosol] + Phosphate [cytosol] + H+ [cytosol] + met-L-ala-L [cytosol]
   Genes: bin51.fa_assembly.RAST.CDS.462_mRNA and bin51.fa_assembly.RAST.CDS.462

28. Dipeptide transport via ABC system (gly-asn), EC 3.A.1.5.-
   H2O [cytosol] + ATP [cytosol] + gly-asn-L [extracellular space] → ADP [cytosol] + Phosphate [cytosol] + H+ [cytosol] + gly-asn-L [cytosol]
   Genes: bin51.fa_assembly.RAST.CDS.462_mRNA and bin51.fa_assembly.RAST.CDS.462

29. oligopeptide-transporting ATPase, EC 3.6.3.23
   H2O [cytosol] + ATP [cytosol] + Ala-His [extracellular space] → ADP [cytosol] + Phosphate [cytosol] + H+ [cytosol] + Ala-His [cytosol]
   Genes: bin51.fa_assembly.RAST.CDS.462_mRNA and bin51.fa_assembly.RAST.CDS.462

30. Tetrathionate transport in via proton symport
   H+ [extracellular space] + Tetrathionate [extracellular space] ⇌ H+ [cytosol] + Tetrathionate [cytosol]

31. D-lactate transport via proton symport (periplasm)
   H+ [extracellular space] + D-Lactate [extracellular space] ⇌ H+ [cytosol] + D-Lactate [cytosol]

32. 4-Hydroxybenzoate transport via proton symport
   H+ [extracellular space] + 4-Hydroxybenzoate [extracellular space] → 4-Hydroxybenzoate [cytosol] + H+ [cytosol]

33. AMP transport in/out via proton symport
   AMP [extracellular space] + H+ [extracellular space] → AMP [cytosol] + H+ [cytosol]

34. CoA transporter
   CoA [extracellular space] → CoA [cytosol]

35. Glutathione transport via proton symport
   GSH [extracellular space] + H+ [extracellular space] → GSH [cytosol] + H+ [cytosol]

36. D-Fructose 6-phosphate transport via proton symport
   H+ [extracellular space] + D-fructose-6-phosphate [extracellular space] → H+ [cytosol] + D-fructose-6-phosphate [cytosol]

37. iron (III) dicitrate transport via ABC system
   H2O [cytosol] + ATP [cytosol] + 2 Citrate [extracellular space] + fe3 [extracellular space] → ADP [cytosol] + Phosphate [cytosol] + H+ [cytosol] + 2 Citrate [cytosol] + fe3 [cytosol]

38. chorismate transport in/out via proton symport
   H+ [extracellular space] + Chorismate [extracellular space] → H+ [cytosol] + Chorismate [cytosol]

39. NADH dehydrogenase (ubiquinone-8 & 4 protons), EC 1.6.5.3
   NAD [cytosol] + 4 H+ [extracellular space] + Ubiquinol-8 [cytosol] → NADH [cytosol] + 5 H+ [cytosol] + Ubiquinone-8 [cytosol]

40. citrate-Ca2+:H+ symporter
   Ca2+ [extracellular space] + H+ [extracellular space] + Citrate [extracellular space] → Ca2+ [cytosol] + H+ [cytosol] + Citrate [cytosol]

41. folate transport via proton simport
   H+ [extracellular space] + Folate [extracellular space] → H+ [cytosol] + Folate [cytosol]

Genes: bin51.fa_assembly.RAST.CDS.1761, bin51.fa_assembly.RAST.CDS.883, bin51.fa_assembly.RAST.CDS.1634, bin51.fa_assembly.RAST.CDS.462_mRNA, bin51.fa_assembly.RAST.CDS.462, bin51.fa_assembly.RAST.CDS.970, bin51.fa_assembly.RAST.CDS.970_mRNA, bin51.fa_assembly.RAST.CDS.1994_mRNA, bin51.fa_assembly.RAST.CDS.1994, bin51.fa_assembly.RAST.CDS.1976_mRNA, bin51.fa_assembly.RAST.CDS.1977, bin51.fa_assembly.RAST.CDS.1976, bin51.fa_assembly.RAST.CDS.1519_mRNA, bin51.fa_assembly.RAST.CDS.1519, bin51.fa_assembly.RAST.CDS.1977_mRNA, bin51.fa_assembly.RAST.CDS.1534, bin51.fa_assembly.RAST.CDS.779_mRNA, bin51.fa_assembly.RAST.CDS.779, bin51.fa_assembly.RAST.CDS.719_mRNA, bin51.fa_assembly.RAST.CDS.719, bin51.fa_assembly.RAST.CDS.1464_mRNA, bin51.fa_assembly.RAST.CDS.1464, bin51.fa_assembly.RAST.CDS.25_mRNA, bin51.fa_assembly.RAST.CDS.25, bin51.fa_assembly.RAST.CDS.1646, bin51.fa_assembly.RAST.CDS.1646_mRNA

Subsystem: Transport